Biosynthesis of secondary metabolites - Niveispirillum cyanobacteriorum (part 3 of 3)
KEGG pathway ncb01110
Organism: Niveispirillum cyanobacteriorum (Prokaryotes > Bacteria > Alphaproteobacteria > Niveispirillum)
The steps and any description are KEGG's general ones. This genome's genes are matched to them by orthology.

Further reactions
Phosphatidyl-N-methylethanolamine <=> Phosphatidyl-N-dimethylethanolamine. S-Adenosyl-L-methionine + Phosphatidyl-N-methylethanolamine <=> S-Adenosyl-L-homocysteine + Phosphatidyl-N-dimethylethanolamine (R03424, EC 2.1.1.71). Catalysed by phosphatidylethanolamine/phosphatidyl-N-methylethanolamine N-methyltransferase: C0V82_13390.
Phosphatidyl-N-dimethylethanolamine <=> Phosphatidylcholine. S-Adenosyl-L-methionine + Phosphatidyl-N-dimethylethanolamine <=> S-Adenosyl-L-homocysteine + Phosphatidylcholine (R01320, EC 2.1.1.71). Catalysed by phosphatidylethanolamine/phosphatidyl-N-methylethanolamine N-methyltransferase: C0V82_13390.
ADP <=> ATP. ATP + NDP <=> ADP + Nucleoside triphosphate (R00331, EC 2.7.4.6). Catalysed by nucleoside-diphosphate kinase: C0V82_13400.
L-Ornithine <=> L-Glutamate 5-semialdehyde. L-Ornithine + 2-Oxoglutarate <=> L-Glutamate 5-semialdehyde + L-Glutamate (R00667, EC 2.6.1.13). Catalysed by ornithine--oxo-acid transaminase: rocD (C0V82_21690).
L-Glutamate 5-semialdehyde <=> L-Glutamyl 5-phosphate. L-Glutamate 5-semialdehyde + Orthophosphate + NADP+ <=> L-Glutamyl 5-phosphate + NADPH + H+ (R03313, EC 1.2.1.41). Catalysed by glutamate-5-semialdehyde dehydrogenase: C0V82_04745.
N-Acetyl-L-glutamate 5-semialdehyde <=> N-Acetyl-L-glutamate 5-phosphate. N-Acetyl-L-glutamate 5-semialdehyde + Orthophosphate + NADP+ <=> N-Acetyl-L-glutamate 5-phosphate + NADPH + H+ (R03443, EC 1.2.1.38). Catalysed by N-acetyl-gamma-glutamyl-phosphate reductase: C0V82_23855.
L-Ornithine <=> Putrescine. L-Ornithine <=> Putrescine + CO2 (R00670, EC 4.1.1.17). Catalysed by ornithine decarboxylase: C0V82_01355, C0V82_09520, C0V82_14720.
sn-Glycerol 3-phosphate <=> Glycerone phosphate. sn-Glycerol 3-phosphate + NAD+ <=> Glycerone phosphate + NADH + H+ (R00842, EC 1.1.1.94). Catalysed by glycerol-3-phosphate dehydrogenase (NAD(P)+): C0V82_09105.
sn-Glycerol 3-phosphate <=> Glycerone phosphate. sn-Glycerol 3-phosphate + NADP+ <=> Glycerone phosphate + NADPH + H+ (R00844, EC 1.1.1.94). Catalysed by glycerol-3-phosphate dehydrogenase (NAD(P)+): C0V82_09105.
sn-Glycerol 3-phosphate <=> Glycerone phosphate. sn-Glycerol 3-phosphate + FAD <=> Glycerone phosphate + FADH2 (R00848, EC 1.1.5.3). Catalysed by glycerol-3-phosphate dehydrogenase: C0V82_01425, C0V82_01470, C0V82_14000, C0V82_25990.
sn-Glycerol 3-phosphate <=> 1-Acyl-sn-glycerol 3-phosphate. Acyl phosphate + sn-Glycerol 3-phosphate <=> 1-Acyl-sn-glycerol 3-phosphate + Orthophosphate (R12241, EC 2.3.1.275). Catalysed by acyl phosphate:glycerol-3-phosphate acyltransferase: plsY (C0V82_03655).
D-Ribulose 5-phosphate <=> D-Xylulose 5-phosphate (R01529, EC 5.1.3.1). Catalysed by ribulose-phosphate 3-epimerase: C0V82_09120.
2-Polyprenyl-6-methoxyphenol <=> 2-Polyprenyl-6-methoxy-1,4-benzoquinone. 2-Polyprenyl-6-methoxyphenol + Oxygen <=> 2-Polyprenyl-6-methoxy-1,4-benzoquinone + H2O (R08773, EC 1.14.13.-). Catalysed by 2-octaprenyl-6-methoxyphenol hydroxylase: C0V82_14790.
2-Polyprenyl-6-methoxy-1,4-benzoquinone <=> 2-Polyprenyl-3-methyl-6-methoxy-1,4-benzoquinone. 2-Polyprenyl-6-methoxy-1,4-benzoquinone + S-Adenosyl-L-methionine <=> 2-Polyprenyl-3-methyl-6-methoxy-1,4-benzoquinone + S-Adenosyl-L-homocysteine (R08774). Catalysed by demethylmenaquinone methyltransferase / 2-methoxy-6-polyprenyl-1,4-benzoquinol methylase: ubiE.
2-Polyprenyl-3-methyl-6-methoxy-1,4-benzoquinone <=> 2-Polyprenyl-3-methyl-5-hydroxy-6-methoxy-1,4-benzoquinone. 2-Polyprenyl-3-methyl-6-methoxy-1,4-benzoquinone + Reduced acceptor + Oxygen <=> 2-Polyprenyl-3-methyl-5-hydroxy-6-methoxy-1,4-benzoquinone + Acceptor + H2O (R08775, EC 1.14.13.-). Catalysed by 3-demethoxyubiquinol 3-hydroxylase: C0V82_13590.
D-Fructose 6-phosphate <=> D-Fructose 1,6-bisphosphate. ATP + D-Fructose 6-phosphate <=> ADP + D-Fructose 1,6-bisphosphate (R00756, EC 2.7.1.11). Catalysed by ATP-dependent phosphofructokinase / diphosphate-dependent phosphofructokinase: C0V82_02400.
D-Fructose 1,6-bisphosphate <=> Glycerone phosphate + D-Glyceraldehyde 3-phosphate (R01068, EC 4.1.2.13). Catalysed by fructose-bisphosphate aldolase, class I: C0V82_01855.
D-Glyceraldehyde 3-phosphate <=> Glycerone phosphate (R01015, EC 5.3.1.1). Catalysed by triosephosphate isomerase (TIM): C0V82_02605, C0V82_17500.
D-Glyceraldehyde 3-phosphate <=> 3-Phospho-D-glyceroyl phosphate. D-Glyceraldehyde 3-phosphate + Orthophosphate + NAD+ <=> 3-Phospho-D-glyceroyl phosphate + NADH + H+ (R01061, EC 1.2.1.12). Catalysed by glyceraldehyde 3-phosphate dehydrogenase (phosphorylating): gap (C0V82_02545).
D-Glyceraldehyde 3-phosphate + D-Fructose 6-phosphate <=> D-Erythrose 4-phosphate + D-Xylulose 5-phosphate. D-Fructose 6-phosphate + D-Glyceraldehyde 3-phosphate <=> D-Erythrose 4-phosphate + D-Xylulose 5-phosphate (R01067, EC 2.2.1.1). Catalysed by transketolase: tkt (C0V82_02550).
D-Glyceraldehyde 3-phosphate + Sedoheptulose 7-phosphate <=> D-Xylulose 5-phosphate + D-Ribose 5-phosphate. Sedoheptulose 7-phosphate + D-Glyceraldehyde 3-phosphate <=> D-Ribose 5-phosphate + D-Xylulose 5-phosphate (R01641, EC 2.2.1.1). Catalysed by transketolase: tkt.
D-Ribose 5-phosphate <=> 5-Phospho-alpha-D-ribose 1-diphosphate. ATP + D-Ribose 5-phosphate <=> AMP + 5-Phospho-alpha-D-ribose 1-diphosphate (R01049, EC 2.7.6.1). Catalysed by ribose-phosphate pyrophosphokinase: C0V82_05590, C0V82_15335.
D-Ribose 5-phosphate <=> D-Ribulose 5-phosphate (R01056, EC 5.3.1.6). Catalysed by ribose 5-phosphate isomerase B: rpiB (C0V82_23545).
D-Glyceraldehyde 3-phosphate + Sedoheptulose 7-phosphate <=> D-Erythrose 4-phosphate + D-Fructose 6-phosphate. Sedoheptulose 7-phosphate + D-Glyceraldehyde 3-phosphate <=> D-Erythrose 4-phosphate + D-Fructose 6-phosphate (R08575, EC 2.2.1.2). Catalysed by transaldolase: fsa (C0V82_02285).
D-Fructose 6-phosphate <=> D-Fructose 1,6-bisphosphate. D-Fructose 1,6-bisphosphate + H2O <=> D-Fructose 6-phosphate + Orthophosphate (R00762, EC 3.1.3.11). Catalysed by fructose-1,6-bisphosphatase II / sedoheptulose-1,7-bisphosphatase: glpX (C0V82_01730).
D-Fructose 6-phosphate <=> D-Fructose 1,6-bisphosphate. Diphosphate + D-Fructose 6-phosphate <=> Orthophosphate + D-Fructose 1,6-bisphosphate (R00764, EC 2.7.1.90). Catalysed by ATP-dependent phosphofructokinase / diphosphate-dependent phosphofructokinase: C0V82_02400.
2-Oxoadipate <=> Glutaryl-CoA. 2-Oxoadipate + CoA + NAD+ <=> Glutaryl-CoA + CO2 + NADH + H+ (R01933, EC 1.2.1.-). Catalysed by dihydrolipoyl dehydrogenase: lpdA, C0V82_05020; 2-oxoglutarate dehydrogenase E2 component (dihydrolipoamide succinyltransferase): C0V82_11135.
Glutaryl-CoA <=> Crotonoyl-CoA. Glutaryl-CoA + Electron-transferring flavoprotein <=> Crotonoyl-CoA + Reduced electron-transferring flavoprotein + CO2 (R02488, EC 1.3.8.6). Catalysed by glutaryl-CoA dehydrogenase: C0V82_25420.
Indole <=> L-Tryptophan. L-Serine + Indole <=> L-Tryptophan + H2O (R00674, EC 4.2.1.20). Catalysed by tryptophan synthase alpha chain: C0V82_07855; tryptophan synthase beta chain: trpB.
L-Arginine <=> Urea + L-Ornithine. L-Arginine + H2O <=> L-Ornithine + Urea (R00551, EC 3.5.3.1). Catalysed by arginase: C0V82_21695.
Urea <=> Urea-1-carboxylate. ATP + Urea + HCO3- <=> ADP + Orthophosphate + Urea-1-carboxylate (R00774, EC 6.3.4.6). Catalysed by urea/guanidine carboxylase: uca (C0V82_20990), uca (C0V82_24160).
Urea-1-carboxylate <=> CO2. Urea-1-carboxylate + H2O <=> 2 CO2 + 2 Ammonia (R00005, EC 3.5.1.54). Catalysed by allophanate hydrolase: atzF (C0V82_20995), atzF (C0V82_24165).
Agmatine <=> N-Carbamoylputrescine. Agmatine + H2O <=> N-Carbamoylputrescine + Ammonia (R01416, EC 3.5.3.12). Catalysed by agmatine deiminase: C0V82_23995.
Propanoyl-CoA <=> (S)-Methylmalonyl-CoA. ATP + Propanoyl-CoA + HCO3- <=> ADP + Orthophosphate + (S)-Methylmalonyl-CoA (R01859, EC 6.4.1.3). Catalysed by propionyl-CoA carboxylase alpha subunit: C0V82_25020; propionyl-CoA carboxylase beta subunit: C0V82_25015.
Prephenate <=> 3-(4-Hydroxyphenyl)pyruvate. Prephenate + NAD+ <=> 3-(4-Hydroxyphenyl)pyruvate + CO2 + NADH + H+ (R01728, EC 1.3.1.12). Catalysed by cyclohexadieny/prephenate dehydrogenase: C0V82_11760.
Isocitrate <=> Oxalosuccinate. Isocitrate + NADP+ <=> Oxalosuccinate + NADPH + H+ (R01899, EC 1.1.1.42). Catalysed by isocitrate dehydrogenase: icd (C0V82_04195), C0V82_05695.
Oxalosuccinate <=> 2-Oxoglutarate. Oxalosuccinate <=> 2-Oxoglutarate + CO2 (R00268, EC 1.1.1.42). Catalysed by isocitrate dehydrogenase: icd, C0V82_05695.
(S)-Malate <=> Fumarate. (S)-Malate <=> Fumarate + H2O (R01082, EC 4.2.1.2). Catalysed by fumarate hydratase, class I: C0V82_20890; fumarate hydratase, class II: fumC (C0V82_07815).
alpha-D-Glucose 6-phosphate <=> beta-D-Glucose 6-phosphate (R02739, EC 5.3.1.9). Catalysed by glucose-6-phosphate isomerase: C0V82_05065.
beta-D-Glucose 6-phosphate <=> D-Glucono-1,5-lactone 6-phosphate. beta-D-Glucose 6-phosphate + NADP+ <=> D-Glucono-1,5-lactone 6-phosphate + NADPH + H+ (R02736, EC 1.1.1.363, 1.1.1.49). Catalysed by glucose-6-phosphate 1-dehydrogenase: zwf (C0V82_08140).
D-Glucono-1,5-lactone 6-phosphate <=> 6-Phospho-D-gluconate. D-Glucono-1,5-lactone 6-phosphate + H2O <=> 6-Phospho-D-gluconate (R02035, EC 3.1.1.31). Catalysed by 6-phosphogluconolactonase: pgl (C0V82_08145); 6-phosphogluconolactonase: C0V82_20175.
beta-D-Glucose 6-phosphate <=> D-Glucono-1,5-lactone 6-phosphate. beta-D-Glucose 6-phosphate + NAD+ <=> D-Glucono-1,5-lactone 6-phosphate + NADH + H+ (R10907, EC 1.1.1.363). Catalysed by glucose-6-phosphate 1-dehydrogenase: zwf.
alpha-D-Glucose 6-phosphate <=> beta-D-Fructose 6-phosphate (R02740, EC 5.3.1.9). Catalysed by glucose-6-phosphate isomerase: C0V82_05065.
alpha-D-Glucose 6-phosphate <=> D-Fructose 6-phosphate (R13199, EC 5.3.1.9). Catalysed by glucose-6-phosphate isomerase: C0V82_05065.
D-Glucose 6-phosphate <=> D-Glucose. ATP + D-Glucose <=> ADP + D-Glucose 6-phosphate (R00299, EC 2.7.1.2). Catalysed by glucokinase: C0V82_24940.
D-Glucono-1,5-lactone <=> D-Gluconic acid. D-Glucono-1,5-lactone + H2O <=> D-Gluconic acid (R01519, EC 3.1.1.17). Catalysed by gluconolactonase: C0V82_05170.
D-Glucose 6-phosphate <=> D-Fructose 6-phosphate (R00771, EC 5.3.1.9). Catalysed by glucose-6-phosphate isomerase: C0V82_05065.
1D-myo-Inositol 3-phosphate <=> myo-Inositol. 1D-myo-Inositol 3-phosphate + H2O <=> myo-Inositol + Orthophosphate (R01187, EC 3.1.3.25). Catalysed by myo-inositol-1(or 4)-monophosphatase: C0V82_15505, C0V82_17490.
myo-Inositol <=> 2,4,6/3,5-Pentahydroxycyclohexanone. myo-Inositol + NAD+ <=> 2,4,6/3,5-Pentahydroxycyclohexanone + NADH + H+ (R01183, EC 1.1.1.18). Catalysed by myo-inositol 2-dehydrogenase / D-chiro-inositol 1-dehydrogenase: iolG (C0V82_17525), C0V82_17530.
Starch <=> D-Glucose 1-phosphate. Starch + Orthophosphate <=> Amylose + D-Glucose 1-phosphate (R02111, EC 2.4.1.1). Catalysed by glycogen phosphorylase: C0V82_03405; 4-alpha-glucanotransferase: malQ (C0V82_08470).
alpha,alpha-Trehalose <=> D-Glucose. alpha,alpha-Trehalose + Orthophosphate <=> D-Glucose + beta-D-Glucose 1-phosphate (R02727, EC 2.4.1.64). Catalysed by alpha,alpha-trehalose phosphorylase: pgmB (C0V82_21425).
1-Hydroxy-1,2-dihydrolycopene <=> 3,4-Dihydroanhydrorhodovibrin. 1-Hydroxy-1,2-dihydrolycopene + S-Adenosyl-L-methionine <=> 3,4-Dihydroanhydrorhodovibrin + S-Adenosyl-L-homocysteine (R07527, EC 2.1.1.210). Catalysed by demethylspheroidene O-methyltransferase: C0V82_18175.
3,4-Dihydroanhydrorhodovibrin <=> 3',4'-Dihydrorhodovibrin. 3,4-Dihydroanhydrorhodovibrin + H2O <=> 3',4'-Dihydrorhodovibrin (R07528, EC 4.2.1.131). Catalysed by carotenoid 1,2-hydratase: C0V82_18190.
3',4'-Dihydrorhodovibrin <=> 3,4,3',4'-Tetrahydrospirilloxanthin. 3',4'-Dihydrorhodovibrin + S-Adenosyl-L-methionine <=> 3,4,3',4'-Tetrahydrospirilloxanthin + S-Adenosyl-L-homocysteine (R07529, EC 2.1.1.210). Catalysed by demethylspheroidene O-methyltransferase: C0V82_18175.
L-Homoserine <=> O-Succinyl-L-homoserine. Succinyl-CoA + L-Homoserine <=> CoA + O-Succinyl-L-homoserine (R01777, EC 2.3.1.46). Catalysed by homoserine O-acetyltransferase/O-succinyltransferase: C0V82_11685.
Succinate <=> Succinyl-CoA. ATP + Succinate + CoA <=> ADP + Orthophosphate + Succinyl-CoA (R00405, EC 6.2.1.5). Catalysed by succinyl-CoA synthetase alpha subunit: C0V82_10465; succinyl-CoA synthetase beta subunit: C0V82_10460.
Succinate <=> Fumarate. Quinone + Succinate <=> Hydroquinone + Fumarate (R02164, EC 1.3.5.1). Catalysed by succinate dehydrogenase flavoprotein subunit: C0V82_07070; succinate dehydrogenase iron-sulfur subunit: C0V82_07075; succinate dehydrogenase cytochrome b subunit: sdhC (C0V82_07060); succinate dehydrogenase membrane anchor subunit: sdhD (C0V82_07065).
L-Threonine <=> Glycine. L-Threonine <=> Glycine + Acetaldehyde (R00751, EC 4.1.2.48). Catalysed by threonine aldolase: C0V82_00085.
L-Threonine <=> 2-Oxobutanoate. L-Threonine <=> 2-Oxobutanoate + Ammonia (R00996, EC 4.3.1.19). Catalysed by threonine dehydratase: C0V82_05280, C0V82_07285.
Chlorobactene <=> Hydroxychlorobactene. Chlorobactene + H2O <=> Hydroxychlorobactene (R07543, EC 4.2.1.131). Catalysed by carotenoid 1,2-hydratase: C0V82_18190.
beta-Citronellol <=> (R)-(+)-Citronellal. beta-Citronellol + NAD+ <=> (R)-(+)-Citronellal + NADH + H+ (R10125, EC 1.1.1.-). Catalysed by citronellol/citronellal dehydrogenase: C0V82_14020.
Penicillin <=> 6-Aminopenicillanate. Penicillin + H2O <=> Carboxylate + 6-Aminopenicillanate (R02170, EC 3.5.1.11). Catalysed by penicillin G amidase: C0V82_11210.
Penicillin <=> Penicilloic acid. Penicillin + H2O <=> Penicilloic acid (R06363, EC 3.5.2.6). Catalysed by beta-lactamase class A: C0V82_24440.
Fe-coproporphyrin III <=> Coproporphyrin III. Fe-coproporphyrin III + 2 H+ <=> Coproporphyrin III + Fe2+ (R11329, EC 4.99.1.9). Catalysed by protoporphyrin/coproporphyrin ferrochelatase: C0V82_16520.
Aminofructose 6-phosphate <=> Iminoerythrose 4-phosphate. Aminofructose 6-phosphate + D-Ribose 5-phosphate <=> Iminoerythrose 4-phosphate + Sedoheptulose 7-phosphate (R06590, EC 2.2.1.1). Catalysed by transketolase: tkt.
AMP <=> ADP. ATP + AMP <=> 2 ADP (R00127, EC 2.7.4.3). Catalysed by adenylate kinase: C0V82_15260.
IMP <=> 1-(5'-Phosphoribosyl)-5-formamido-4-imidazolecarboxamide. IMP + H2O <=> 1-(5'-Phosphoribosyl)-5-formamido-4-imidazolecarboxamide (R01127, EC 3.5.4.10). Catalysed by phosphoribosylaminoimidazolecarboxamide formyltransferase / IMP cyclohydrolase: purH (C0V82_09110).
IMP <=> Xanthosine 5'-phosphate. IMP + NAD+ + H2O <=> Xanthosine 5'-phosphate + NADH + H+ (R01130, EC 1.1.1.205). Catalysed by IMP dehydrogenase: C0V82_07440.
Xanthosine 5'-phosphate <=> Xanthine. Xanthosine 5'-phosphate + Diphosphate <=> Xanthine + 5-Phospho-alpha-D-ribose 1-diphosphate (R02142, EC 2.4.2.22). Catalysed by xanthine phosphoribosyltransferase: C0V82_09705.
Xanthosine 5'-phosphate <=> Xanthosine. Xanthosine 5'-phosphate + H2O <=> Xanthosine + Orthophosphate (R02719, EC 3.1.3.5). Catalysed by 5'/3'-nucleotidase: C0V82_03800, C0V82_04105.
L-Asparagine <=> L-Aspartate. L-Asparagine + H2O <=> L-Aspartate + Ammonia (R00485, EC 3.5.1.1). Catalysed by L-asparaginase: C0V82_25440; L-asparaginase / beta-aspartyl-peptidase: C0V82_04535.
Sulfate <=> Adenylyl sulfate. ATP + Sulfate <=> Diphosphate + Adenylyl sulfate (R00529, EC 2.7.7.4). Catalysed by bifunctional enzyme CysN/CysC: cysC (C0V82_24725), C0V82_26345; sulfate adenylyltransferase subunit 2: C0V82_24720, C0V82_26350.
Ethanol <=> Acetaldehyde. Ethanol + NAD+ <=> Acetaldehyde + NADH + H+ (R00754, EC 1.1.1.1). Catalysed by S-(hydroxymethyl)glutathione dehydrogenase / alcohol dehydrogenase: C0V82_23695.
5-Phosphoribosylamine <=> 5-Phospho-alpha-D-ribose 1-diphosphate. 5-Phosphoribosylamine + Diphosphate + L-Glutamate <=> L-Glutamine + 5-Phospho-alpha-D-ribose 1-diphosphate + H2O (R01072, EC 2.4.2.14). Catalysed by amidophosphoribosyltransferase: C0V82_00155.
L-Leucine <=> 4-Methyl-2-oxopentanoate. L-Leucine + H2O + NAD+ <=> 4-Methyl-2-oxopentanoate + Ammonia + NADH + H+ (R01088, EC 1.4.1.9). Catalysed by leucine dehydrogenase: C0V82_15745.
L-Leucine <=> 4-Methyl-2-oxopentanoate. L-Leucine + 2-Oxoglutarate <=> 4-Methyl-2-oxopentanoate + L-Glutamate (R01090, EC 2.6.1.42). Catalysed by branched-chain amino acid aminotransferase: C0V82_00220, C0V82_04075.
Butanoyl-CoA <=> Crotonoyl-CoA. Butanoyl-CoA + FAD <=> FADH2 + Crotonoyl-CoA (R01175, EC 1.3.8.1, 1.3.8.7). Catalysed by butyryl-CoA dehydrogenase: C0V82_19395; acyl-CoA dehydrogenase: C0V82_15000.
alpha-D-Glucose <=> beta-D-Glucose (R01602, EC 5.1.3.3). Catalysed by aldose 1-epimerase: C0V82_01520, C0V82_03190, C0V82_22760.
beta-D-Glucose <=> beta-D-Glucose 6-phosphate. ATP + beta-D-Glucose <=> ADP + beta-D-Glucose 6-phosphate (R01600, EC 2.7.1.2). Catalysed by glucokinase: C0V82_24940.
Apo-[acyl-carrier protein] <=> Acyl-carrier protein. CoA + Apo-[acyl-carrier protein] <=> Adenosine 3',5'-bisphosphate + Acyl-carrier protein (R01625, EC 2.7.8.7). Catalysed by holo-[acyl-carrier protein] synthase: C0V82_02950.
alpha-D-Glucose <=> alpha-D-Glucose 6-phosphate. ATP + alpha-D-Glucose <=> ADP + alpha-D-Glucose 6-phosphate (R01786, EC 2.7.1.2). Catalysed by glucokinase: C0V82_24940.
N-Acetylornithine <=> N-Acetyl-L-glutamate 5-semialdehyde. N-Acetylornithine + 2-Oxoglutarate <=> N-Acetyl-L-glutamate 5-semialdehyde + L-Glutamate (R02283, EC 2.6.1.11). Catalysed by acetylornithine/N-succinyldiaminopimelate aminotransferase: C0V82_10760.
Prunasin <=> Mandelonitrile. Prunasin + H2O <=> Mandelonitrile + D-Glucose (R02558, EC 3.2.1.21). Catalysed by beta-glucosidase: C0V82_07120, C0V82_18415, C0V82_18625, C0V82_18860, C0V82_18865, C0V82_19500, C0V82_19770, C0V82_23620, C0V82_25370; beta-glucosidase: C0V82_07365, C0V82_18285.
Prunasin <=> Amygdalin. Prunasin + D-Glucose <=> Amygdalin + H2O (R02985, EC 3.2.1.21). Catalysed by beta-glucosidase: C0V82_07120, C0V82_18415, C0V82_18625, C0V82_18860, C0V82_18865, C0V82_19500, C0V82_19770, C0V82_23620, C0V82_25370; beta-glucosidase: C0V82_07365, C0V82_18285.
(S)-3-Hydroxybutanoyl-CoA <=> Crotonoyl-CoA. (S)-3-Hydroxybutanoyl-CoA <=> Crotonoyl-CoA + H2O (R03026, EC 4.2.1.17). Catalysed by enoyl-CoA hydratase: C0V82_23500.
(S)-2-Methylbutanoyl-CoA <=> 2-Methylbut-2-enoyl-CoA. (S)-2-Methylbutanoyl-CoA + Acceptor <=> 2-Methylbut-2-enoyl-CoA + Reduced acceptor (R03172, EC 1.3.8.1, 1.3.8.7). Catalysed by butyryl-CoA dehydrogenase: C0V82_19395; acyl-CoA dehydrogenase: C0V82_15000.
5-Phosphoribosylamine <=> 5'-Phosphoribosylglycinamide. ATP + 5-Phosphoribosylamine + Glycine <=> ADP + Orthophosphate + 5'-Phosphoribosylglycinamide (R04144, EC 6.3.4.13). Catalysed by phosphoribosylamine---glycine ligase: C0V82_05805.
5'-Phosphoribosylglycinamide <=> 5'-Phosphoribosyl-N-formylglycinamide. 10-Formyltetrahydrofolate + 5'-Phosphoribosylglycinamide <=> Tetrahydrofolate + 5'-Phosphoribosyl-N-formylglycinamide (R04325, EC 2.1.2.2). Catalysed by phosphoribosylglycinamide formyltransferase 1: C0V82_00725.
5'-Phosphoribosyl-N-formylglycinamide <=> 2-(Formamido)-N1-(5'-phosphoribosyl)acetamidine. ATP + 5'-Phosphoribosyl-N-formylglycinamide + L-Glutamine + H2O <=> ADP + Orthophosphate + 2-(Formamido)-N1-(5'-phosphoribosyl)acetamidine + L-Glutamate (R04463, EC 6.3.5.3). Catalysed by phosphoribosylformylglycinamidine synthase subunit PurS: C0V82_11435; phosphoribosylformylglycinamidine synthase subunit PurQ / glutaminase: C0V82_16845; phosphoribosylformylglycinamidine synthase subunit PurL: C0V82_16850.
2-(Formamido)-N1-(5'-phosphoribosyl)acetamidine <=> Aminoimidazole ribotide. ATP + 2-(Formamido)-N1-(5'-phosphoribosyl)acetamidine <=> ADP + Orthophosphate + Aminoimidazole ribotide (R04208, EC 6.3.3.1). Catalysed by phosphoribosylformylglycinamidine cyclo-ligase: C0V82_00720.
Aminoimidazole ribotide <=> 5-Carboxyamino-1-(5-phospho-D-ribosyl)imidazole. ATP + Aminoimidazole ribotide + HCO3- <=> ADP + Orthophosphate + 5-Carboxyamino-1-(5-phospho-D-ribosyl)imidazole (R07404, EC 6.3.4.18). Catalysed by 5-(carboxyamino)imidazole ribonucleotide synthase: C0V82_03315.
5-Carboxyamino-1-(5-phospho-D-ribosyl)imidazole <=> 1-(5-Phospho-D-ribosyl)-5-amino-4-imidazolecarboxylate (R07405, EC 5.4.99.18). Catalysed by 5-(carboxyamino)imidazole ribonucleotide mutase: purE (C0V82_03310).
1-(5-Phospho-D-ribosyl)-5-amino-4-imidazolecarboxylate <=> 1-(5'-Phosphoribosyl)-5-amino-4-(N-succinocarboxamide)-imidazole. ATP + 1-(5-Phospho-D-ribosyl)-5-amino-4-imidazolecarboxylate + L-Aspartate <=> ADP + Orthophosphate + 1-(5'-Phosphoribosyl)-5-amino-4-(N-succinocarboxamide)-imidazole (R04591, EC 6.3.2.6). Catalysed by phosphoribosylaminoimidazole-succinocarboxamide synthase: C0V82_11430.
1-(5'-Phosphoribosyl)-5-amino-4-(N-succinocarboxamide)-imidazole <=> 1-(5'-Phosphoribosyl)-5-amino-4-imidazolecarboxamide. 1-(5'-Phosphoribosyl)-5-amino-4-(N-succinocarboxamide)-imidazole <=> Fumarate + 1-(5'-Phosphoribosyl)-5-amino-4-imidazolecarboxamide (R04559, EC 4.3.2.2). Catalysed by adenylosuccinate lyase: C0V82_12115.
1-(5'-Phosphoribosyl)-5-amino-4-imidazolecarboxamide <=> 1-(5'-Phosphoribosyl)-5-formamido-4-imidazolecarboxamide. 10-Formyltetrahydrofolate + 1-(5'-Phosphoribosyl)-5-amino-4-imidazolecarboxamide <=> Tetrahydrofolate + 1-(5'-Phosphoribosyl)-5-formamido-4-imidazolecarboxamide (R04560, EC 2.1.2.3). Catalysed by phosphoribosylaminoimidazolecarboxamide formyltransferase / IMP cyclohydrolase: purH.
5'-Phosphoribosylglycinamide <=> 5'-Phosphoribosyl-N-formylglycinamide. Formate + ATP + 5'-Phosphoribosylglycinamide <=> ADP + Orthophosphate + 5'-Phosphoribosyl-N-formylglycinamide (R06974, EC 6.3.1.21). Catalysed by phosphoribosylglycinamide formyltransferase 2: purT (C0V82_20920).
(2S,3S)-3-Hydroxy-2-methylbutanoyl-CoA <=> 2-Methylbut-2-enoyl-CoA. (2S,3S)-3-Hydroxy-2-methylbutanoyl-CoA <=> 2-Methylbut-2-enoyl-CoA + H2O (R04204, EC 4.2.1.17). Catalysed by enoyl-CoA hydratase: C0V82_23500.
2-Octaprenyl-6-methoxy-1,4-benzoquinone <=> 2-Octaprenyl-3-methyl-6-methoxy-1,4-benzoquinone. 2-Octaprenyl-6-methoxy-1,4-benzoquinone + S-Adenosyl-L-methionine <=> 2-Octaprenyl-3-methyl-6-methoxy-1,4-benzoquinone + S-Adenosyl-L-homocysteine (R04990). Catalysed by demethylmenaquinone methyltransferase / 2-methoxy-6-polyprenyl-1,4-benzoquinol methylase: ubiE.
Ethanol <=> Acetaldehyde. Ethanol + 2 Ferricytochrome c <=> 2 Ferrocytochrome c + Acetaldehyde + 2 H+ (R05198, EC 1.1.2.8). Catalysed by alcohol dehydrogenase (cytochrome c): C0V82_05445, C0V82_05455.
2-Octaprenyl-3-methyl-5-hydroxy-6-methoxy-1,4-benzoquinone <=> Ubiquinone-8. 2-Octaprenyl-3-methyl-5-hydroxy-6-methoxy-1,4-benzoquinone + S-Adenosyl-L-methionine <=> Ubiquinone-8 + S-Adenosyl-L-homocysteine (R05614, EC 2.1.1.64). Catalysed by 2-polyprenyl-6-hydroxyphenyl methylase / 3-demethylubiquinone-9 3-methyltransferase: C0V82_11820.
Divinyl chlorophyllide a <=> Chlorophyllide. Divinyl chlorophyllide a + NADPH + H+ <=> Chlorophyllide + NADP+ (R06272, EC 1.3.1.75). Catalysed by divinyl chlorophyllide a 8-vinyl-reductase: C0V82_19910.
Protochlorophyllide <=> Divinylprotochlorophyllide. Divinylprotochlorophyllide + NADPH + H+ <=> Protochlorophyllide + NADP+ (R06896, EC 1.3.1.75). Catalysed by divinyl chlorophyllide a 8-vinyl-reductase: C0V82_19910.
Chlorophyllide <=> Protochlorophyllide. Chlorophyllide + Oxidized ferredoxin + 2 ADP + 2 Orthophosphate <=> Protochlorophyllide + Reduced ferredoxin + 2 ATP + 2 H2O (R06282, EC 1.3.7.7). Catalysed by light-independent protochlorophyllide reductase subunit L: C0V82_18070; light-independent protochlorophyllide reductase subunit N: C0V82_18055; light-independent protochlorophyllide reductase subunit B: C0V82_18060.
Chlorophyllide <=> Chlorophyll a. Chlorophyllide + Phytyl diphosphate <=> Chlorophyll a + Diphosphate (R06284, EC 2.5.1.62). Catalysed by chlorophyll/bacteriochlorophyll a synthase: C0V82_18035.
Chlorophyllide b <=> Chlorophyll b. Chlorophyllide b + Phytyl diphosphate <=> Chlorophyll b + Diphosphate (R09067, EC 2.5.1.62). Catalysed by chlorophyll/bacteriochlorophyll a synthase: C0V82_18035.
Chlorophyllide <=> 3-Vinylbacteriochlorophyllide a. Chlorophyllide + 2 Reduced ferredoxin + ATP + H2O + 2 H+ <=> 3-Vinylbacteriochlorophyllide a + 2 Oxidized ferredoxin + ADP + Orthophosphate (R09053, EC 1.3.7.15). Catalysed by 3,8-divinyl chlorophyllide a/chlorophyllide a reductase subunit X: C0V82_18165; 3,8-divinyl chlorophyllide a/chlorophyllide a reductase subunit Y: bchY (C0V82_18160); 3,8-divinyl chlorophyllide a/chlorophyllide a reductase subunit Z: bchZ (C0V82_18155).
3-Vinylbacteriochlorophyllide a <=> 3-Hydroxyethylbacteriochlorophyllide a. 3-Vinylbacteriochlorophyllide a + H2O <=> 3-Hydroxyethylbacteriochlorophyllide a (R09054, EC 4.2.1.165). Catalysed by 3-vinyl bacteriochlorophyllide hydratase: bchF (C0V82_18050).
3-Hydroxyethylbacteriochlorophyllide a <=> Bacteriochlorophyllide a. 3-Hydroxyethylbacteriochlorophyllide a + NAD+ <=> Bacteriochlorophyllide a + NADH + H+ (R09055, EC 1.1.1.396). Catalysed by bacteriochlorophyllide a dehydrogenase: bchC (C0V82_18170).
Bacteriochlorophyllide a <=> Geranylgeranyl bacteriochlorophyllide a. Geranylgeranyl diphosphate + Bacteriochlorophyllide a <=> Geranylgeranyl bacteriochlorophyllide a + Diphosphate (R11514, EC 2.5.1.133). Catalysed by chlorophyll/bacteriochlorophyll a synthase: C0V82_18035.
Chlorophyllide <=> 3-Hydroxyethylchlorophyllide a. Chlorophyllide + H2O <=> 3-Hydroxyethylchlorophyllide a (R09059, EC 4.2.1.165). Catalysed by 3-vinyl bacteriochlorophyllide hydratase: bchF.
3-Hydroxyethylchlorophyllide a <=> 3-Hydroxyethylbacteriochlorophyllide a. 3-Hydroxyethylchlorophyllide a + 2 Reduced ferredoxin + ATP + H2O + 2 H+ <=> 3-Hydroxyethylbacteriochlorophyllide a + 2 Oxidized ferredoxin + ADP + Orthophosphate (R09060, EC 1.3.7.15). Catalysed by 3,8-divinyl chlorophyllide a/chlorophyllide a reductase subunit X: C0V82_18165; 3,8-divinyl chlorophyllide a/chlorophyllide a reductase subunit Y: bchY; 3,8-divinyl chlorophyllide a/chlorophyllide a reductase subunit Z: bchZ.
Bacteriochlorophyll a <=> Geranylgeranyl bacteriochlorophyllide a. Bacteriochlorophyll a + 3 NADP+ <=> Geranylgeranyl bacteriochlorophyllide a + 3 NADPH + 3 H+ (R11226, EC 1.3.1.111). Catalysed by geranylgeranyl diphosphate/geranylgeranyl-bacteriochlorophyllide a reductase: C0V82_18025.
UDP-glucose <=> D-Glucose 1-phosphate. UTP + D-Glucose 1-phosphate <=> Diphosphate + UDP-glucose (R00289, EC 2.7.7.9). Catalysed by UTP--glucose-1-phosphate uridylyltransferase: galU (C0V82_08530).
D-Fructose <=> D-Fructose 6-phosphate. ATP + D-Fructose <=> ADP + D-Fructose 6-phosphate (R00760, EC 2.7.1.4). Catalysed by fructokinase: C0V82_05510, C0V82_13095.
Sucrose <=> D-Fructose. Sucrose + H2O <=> D-Fructose + D-Glucose (R00801, EC 3.2.1.20). Catalysed by alpha-glucosidase: C0V82_01180, C0V82_15905, C0V82_23610, C0V82_24810.
Prephytoene diphosphate <=> all-trans-Phytoene + Diphosphate (R07270, EC 2.5.1.32). Catalysed by 15-cis-phytoene synthase: C0V82_18195.
Enzyme N6-(dihydrolipoyl)lysine + NAD+ <=> Enzyme N6-(lipoyl)lysine + NADH + H+ (R07618, EC 1.8.1.4). Catalysed by dihydrolipoyl dehydrogenase: lpdA, C0V82_05020.

Other genes on the map
C0V82_00120: pyruvate, phosphate dikinase [K01006; EC 2.7.9.1]
C0V82_19035: phosphate acyltransferase PlsX [K03621; EC 2.3.1.274]
aguB (C0V82_10285): N-carbamoylputrescine amidase [K12251; EC 3.5.1.53]

Modules complete in this genome
Valine/isoleucine biosynthesis, pyruvate => valine / 2-oxobutanoate => isoleucine (M00019)
Cysteine biosynthesis, serine => cysteine (M00021)
Shikimate pathway, phosphoenolpyruvate + erythrose-4P => chorismate (M00022)
Tryptophan biosynthesis, chorismate => tryptophan (M00023)
Phenylalanine biosynthesis, chorismate => phenylpyruvate => phenylalanine (M00024)
C10-C20 isoprenoid biosynthesis, bacteria (M00364)
Histidine biosynthesis, PRPP => histidine (M00026)
Tyrosine biosynthesis, chorismate => arogenate => tyrosine (M00040)
Glyoxylate cycle (M00012)
Pantothenate biosynthesis, valine/L-aspartate => pantothenate (M00119)
Threonine biosynthesis, aspartate => homoserine => threonine (M00018)
C5 isoprenoid biosynthesis, non-mevalonate pathway (M00096)
Lycopene biosynthesis, geranylgeranyl-PP => lycopene (M00097)
Leucine biosynthesis, 2-oxoisovalerate => 2-oxoisocaproate (M00432)
dTDP-L-Rha biosynthesis, Glc-1P => dTDP-L-Rha (M00793)
Spirilloxanthin biosynthesis, bacteria, lycopene => spirilloxanthin (M01039)
